One subsystem of Path2Models BMID000000141386, a genome-scale metabolic model of Sulfolobus tokodaii (strain DSM 16993 / JCM 10545 / NBRC 100140 / 7): 11 reactions and 11 genes.
The model assigns no subsystems; reactions are grouped by the KEGG pathway of their KEGG reaction, so a group may be only a fragment of its pathway. Arrows are two-way because the pipeline did not curate directions.

1. alpha-D-Glucose 6-phosphate ketol-isomerase, EC 5.3.1.9
   beta-D-fructofuranose 6-phosphate(2-) <=> alpha-D-glucose 6-phosphate(2-)  (intracellular)
   Genes: STK_RS12415 [ST2245]
   KEGG R02740

2. alpha-D-Glucose 1-phosphate 1,6-phosphomutase, EC 5.4.2.10, 5.4.2.2, 5.4.2.5, 5.4.2.6, 5.4.2.8
   alpha-D-glucose 6-phosphate(2-) <=> alpha-D-glucose 1-phosphate(2-)  (intracellular)
   Genes: glmM [ST0242]
   KEGG R00959

3. 1,4-alpha-D-Glucan:orthophosphate alpha-D-glucosyltransferase, EC 2.4.1.1
   linear maltodextrin + alpha-D-glucose 1-phosphate(2-) <=> starch + phosphate  (intracellular)
   Genes: STK_RS04950 [ST0893]
   KEGG R02111, R06185

4. 1,4-alpha-D-Glucan glucanohydrolase, EC 3.2.1.1
   starch <=> starch + H2O  (intracellular)
   Genes: STK_RS04560 [ST0817]
   KEGG R02108, R06209

5. 1,4-alpha-D-Glucan glucohydrolase, EC 3.2.1.10, 3.2.1.3
   starch + H2O <=> starch + alpha-D-glucose  (intracellular)
   Genes: STK_RS11195 [ST2017]
   KEGG R01790, R01791

6. R09995
   alpha,alpha-trehalose <=> starch  (intracellular)
   Genes: ST0927 or glgX [ST0928] or STK_RS05120 [ST0929]
   KEGG R09995

7. sucrose alpha-glucohydrolase, EC 3.2.1.20, 3.2.1.21, 3.2.1.22, 3.2.1.26, 3.2.1.48
   sucrose + H2O <=> beta-D-fructofuranose + alpha-D-glucose  (intracellular)
   Genes: malA [ST2525]
   KEGG R00802, R06088

8. maltose glucohydrolase, EC 3.2.1.20
   maltose + H2O <=> 2 alpha-D-glucose  (intracellular)
   Genes: malA [ST2525]
   KEGG R00028, R06084

9. ADP-glucose: D-glucose 1-alpha-D-glucosyltransferase, EC 2.4.1.245
   H(+) + alpha,alpha-trehalose + ADP <=> D-glucopyranose + ADP-D-glucose  (intracellular)
   Genes: STK_RS02295 [ST0404]
   KEGG R08946

10. ADP-glucose:1,4-alpha-D-glucan 4-alpha-D-glucosyltransferase, EC 2.4.1.21
   linear maltodextrin + ADP <=> ADP-D-glucose + linear maltodextrin  (intracellular)
   Genes: STK_RS04565 [ST0818]
   KEGG R02421, R06049

11. 1,4-alpha-D-Glucan:1,4-alpha-D-glucan 4-alpha-D-glycosyltransferase, EC 2.4.1.25
   maltose <=> D-glucopyranose + linear maltodextrin  (intracellular)
   Genes: malA [ST2525]
   KEGG R05196, R06069

Subsystem: Starch and sucrose metabolism